One subsystem of starting_model (opencobra/cobratoolbox), a genome-scale metabolic model of Homo sapiens: 537 reactions and 193 genes (part 3 of 3).

- H+ [extracellular space] + myo-Inositol [extracellular space] <=> H+ [cytosol] + myo-Inositol [cytosol]. INSTt2r, encoded by SLC2A13.
- Sodium [extracellular space] + myo-Inositol [extracellular space] <=> Sodium [cytosol] + myo-Inositol [cytosol]. Inositol transport via sodium symport, encoded by SLC5A3.
- 2 Sodium [extracellular space] + myo-Inositol [extracellular space] <=> 2 Sodium [cytosol] + myo-Inositol [cytosol]. Inositol transport via sodium symport, encoded by SLC5A11.
- Inosine [extracellular space] <=> Inosine [cytosol]. Inosine transport (diffusion), encoded by (SLC29A2) or (SLC29A1).
- Sodium [extracellular space] + Inosine [extracellular space] => Sodium [cytosol] + Inosine [cytosol]. Inosine transport in via sodium symport, encoded by (SLC28A2) or (SLC28A3).
- 2 Sodium [extracellular space] + Inosine [extracellular space] => 2 Sodium [cytosol] + Inosine [cytosol]. Inosine transport in via sodium (1:2) symport, encoded by SLC28A3.
- keratan sulfate II (core 2-linked) [Golgi apparatus] => keratan sulfate II (core 2-linked) [extracellular space]. Keratan sulfate II (core2) transport, golgi to extracellular, no gene assigned.
- keratan sulfate II (core 4-linked) [Golgi apparatus] => keratan sulfate II (core 4-linked) [extracellular space]. Keratan sulfate II (core4) transport, golgi to extracellular, no gene assigned.
- keratan sulfate I [Golgi apparatus] => keratan sulfate I [extracellular space]. Keratan sulfate I transport, golgi to extracellular, no gene assigned.
- Lactose [Golgi apparatus] => Lactose [extracellular space]. Lactose transport from Golgi to extracellular (via vesicle), no gene assigned.
- leukotriene A4(1-) [extracellular space] <=> leukotriene A4(1-) [cytosol]. Leukotriene A4 transmembrane (homo sapiens) transport, no gene assigned.
- leukotriene B4(1-) [extracellular space] <=> leukotriene B4(1-) [cytosol]. Leukotriene B4 transmembrane (homo sapiens) transport, no gene assigned.
- Leukotriene D4 [extracellular space] <=> Leukotriene D4 [cytosol]. Leukotriene D4 transport, no gene assigned.
- leukotriene E4(1-) [extracellular space] <=> leukotriene E4(1-) [cytosol]. Leukotriene E4 transport, no gene assigned.
- leukotriene F4 [extracellular space] <=> leukotriene F4 [cytosol]. Leukotriene F4 transport, no gene assigned.
- limonene [extracellular space] <=> limonene [cytosol]. Xenobiotic transport, no gene assigned.
- H2O [cytosol] + ATP(4-) [cytosol] + 2 Sodium [extracellular space] + Lipoate [extracellular space] => H+ [cytosol] + ADP [cytosol] + phosphate [cytosol] + 2 Sodium [cytosol] + Lipoate [cytosol]. Lipoate transport via sodium symport, encoded by SLC5A6.
- linoelaidic acid (all trans C18:2) [extracellular space] <=> linoelaidic acid (all trans C18:2) [cytosol]. Fatty acid transport via diffusion, no gene assigned.
- linoleate [extracellular space] <=> linoleate [cytosol]. Linoleic acid (n-C18:2) transport in via diffusion, no gene assigned.
- alpha-linolenate [extracellular space] <=> alpha-linolenate [cytosol]. Fatty acid transport via diffusion, no gene assigned.
- gamma-linolenate [extracellular space] <=> gamma-linolenate [cytosol]. Fatty acid transport via diffusion, no gene assigned.
- lysophosphatidylcholine [extracellular space] <=> lysophosphatidylcholine [cytosol]. Lysophosphatidylcholine Transport, no gene assigned.
- H+ [extracellular space] + (S)-lactate [extracellular space] <=> H+ [cytosol] + (S)-lactate [cytosol]. L-LACt2r, encoded by (SLC16A7) or (SLC16A8) or (SLC16A1) or (SLC16A3).
- Sodium [extracellular space] + (S)-lactate [extracellular space] <=> Sodium [cytosol] + (S)-lactate [cytosol]. L-LACt4r, no gene assigned.
- monoacylglycerol 2 [extracellular space] <=> monoacylglycerol 2 [cytosol]. Monoacylglycerol 2 Transport, no gene assigned.
- Maltose [extracellular space] <=> Maltose [cytosol]. Maltose transport (uniport), encoded by SLC2A3.
- D-Mannose [extracellular space] <=> D-Mannose [cytosol]. Mannose transport (uniport), encoded by (SLC2A1) or (SLC2A3) or (SLC2A2).
- Sodium [extracellular space] + D-Mannose [extracellular space] <=> Sodium [cytosol] + D-Mannose [cytosol]. D-mannose transport via sodium cotransport, encoded by SLC5A9.
- Methanol [extracellular space] <=> Methanol [cytosol]. Methanol diffusion, no gene assigned.
- 2 H2O [cytosol] + 2 ATP(4-) [cytosol] + 3 Metanephrine [cytosol] => 2 H+ [cytosol] + 2 ADP [cytosol] + 2 phosphate [cytosol] + 3 Metanephrine [extracellular space]. Metanephrine secretion via secretory vesicle (ATP driven), no gene assigned.
- 3-mercaptolactate-cysteine disulfide [cytosol] => 3-mercaptolactate-cysteine disulfide [extracellular space]. 3-mercaptolactate-cysteine disulfide transport, extracellular, no gene assigned.
- Sodium [extracellular space] + L-methionine [extracellular space] => Sodium [cytosol] + L-methionine [cytosol]. L-methionine transport in via sodium symport, encoded by (SLC38A1) or (SLC6A14) or (SLC38A2) or (SLC22A5).
- L-methionine [extracellular space] <=> L-methionine [cytosol]. L-methionine transport via diffusion (extracellular to cytosol), encoded by (SLC43A1) or (SLC43A2).
- Methylglyoxal [cytosol] => Methylglyoxal [extracellular space]. Methylglyoxal transport (cytosol to extracellular), no gene assigned.
- N-Acetyl-beta-D-glucosaminyl-1,2-alpha-D-mannosyl-1,3-(N-acetyl-beta-D-glucosaminyl-1,2-alpha-D-mannosyl-1,6)-(N-acetyl-beta-D-glucosaminyl-1,4)-beta-D-mannosyl-1,4-N-acetyl-beta-D-glucosaminyl-R [Golgi apparatus] => N-Acetyl-beta-D-glucosaminyl-1,2-alpha-D-mannosyl-1,3-(N-acetyl-beta-D-glucosaminyl-1,2-alpha-D-mannosyl-1,6)-(N-acetyl-beta-D-glucosaminyl-1,4)-beta-D-mannosyl-1,4-N-acetyl-beta-D-glucosaminyl-R [extracellular space]. N2m2nmasn transport, Golgi to extracellular, no gene assigned.
- Nicotinate [extracellular space] => Nicotinate [cytosol]. NACUP, no gene assigned.
- Sodium [extracellular space] <=> Sodium [cytosol]. Sodium transport (uniport), encoded by (SLC5A3) or (SLC5A1) or (SLC5A5).
- H+ [extracellular space] + Sodium [cytosol] <=> H+ [cytosol] + Sodium [extracellular space]. Sodium proton antiporter  HNA is 11, encoded by (SLC9A4) or (SLC9A1) or (SLC9A3) or (SLC9A2) or (SLC9A5).
- Sodium [cytosol] + Ammonium [extracellular space] <=> Ammonium [cytosol] + Sodium [extracellular space]. Sodium/ammonium proton antiporter, encoded by (SLC9A1) or (SLC9A3) or (SLC9A2).
- Nicotinamide [extracellular space] => Nicotinamide [cytosol]. Nicotinamide acid uptake, no gene assigned.
- Ammonium [cytosol] + H+ [extracellular space] <=> H+ [cytosol] + Ammonium [extracellular space]. Ammonia transport via proton antiport, encoded by (RHBG) or (RHAG).
- Nifedipine c [extracellular space] <=> Nifedipine c [cytosol]. Xenobiotic transport, no gene assigned.
- Nitric oxide [extracellular space] <=> Nitric oxide [cytosol]. NO transport (diffusion), no gene assigned.
- naphthalene [extracellular space] <=> naphthalene [cytosol]. Xenobiotic transport, no gene assigned.
- Sulfate derivative of norepinephrine [cytosol] => Sulfate derivative of norepinephrine [extracellular space]. Norepinephrine sulfate transport (diffusion), no gene assigned.
- Superoxide anion [cytosol] <=> Superoxide anion [extracellular space]. Superoxide anion transport via diffusion (extracellular), no gene assigned.
- O2 [extracellular space] <=> O2 [cytosol]. O2 transport  diffusion, no gene assigned.
- 9-O-Acetylated GD3 [cytosol] <=> 9-O-Acetylated GD3 [extracellular space]. Oagd3 hs transport, no gene assigned.
- 9-O-Acetylated GT3 [cytosol] <=> 9-O-Acetylated GT3 [extracellular space]. Oagt3 hs transport, no gene assigned.
- octanoate (n-C8:0) [extracellular space] <=> octanoate (n-C8:0) [cytosol]. Octanoate transport via diffusion, no gene assigned.
- Omeprazole c [extracellular space] <=> Omeprazole c [cytosol]. Xenobiotic transport, no gene assigned.
- naphthalene epoxide [extracellular space] <=> naphthalene epoxide [cytosol]. Xenobiotic transport, no gene assigned.
- Ornithine [extracellular space] => Ornithine [cytosol]. ORNtiDF, encoded by (SLC7A2) or (SLC7A1) or (SLC7A3).
- 1-alkyl 2-acteylglycerol 3-phosphocholine [extracellular space] <=> 1-alkyl 2-acteylglycerol 3-phosphocholine [cytosol]. 1-Alkyl 2-Acteylglycerol 3-Phosphocholine Transport, Vescicular, no gene assigned.
- H2O [cytosol] + ATP(4-) [cytosol] + Phosphatidylcholine [cytosol] <=> H+ [cytosol] + ADP [cytosol] + phosphate [cytosol] + Phosphatidylcholine [extracellular space]. Phosphatidylcholine transporter, encoded by (ABCB4) or (ABCB4) or (ABCB4).
- H2O [cytosol] + ATP(4-) [cytosol] + phosphatidylethanolamine [extracellular space] => H+ [cytosol] + ADP [cytosol] + phosphate [cytosol] + phosphatidylethanolamine [cytosol]. Phosphatidylethanolamine flippase, encoded by (ATP8A1) or (ATP10A).
- phosphatidylethanolamine [extracellular space] <=> phosphatidylethanolamine [cytosol]. Phosphatidylethanolamine Transport, no gene assigned.
- perillyl alcohol [extracellular space] <=> perillyl alcohol [cytosol]. Xenobiotic transport, no gene assigned.
- phosphatidylglycerol(1-) [extracellular space] <=> phosphatidylglycerol(1-) [cytosol]. Phosphatidylglycerol Transport, no gene assigned.
- (2S)-4-carbamoyl-2-(2-phenylacetamido)butanoate [cytosol] <=> (2S)-4-carbamoyl-2-(2-phenylacetamido)butanoate [extracellular space]. PHEACGLN extracellular transport via diffusion, no gene assigned.
- Protoheme [extracellular space] => Protoheme [cytosol]. Heme transport, encoded by SLC46A1.
- Sodium [extracellular space] + L-phenylalanine [extracellular space] => Sodium [cytosol] + L-phenylalanine [cytosol]. L-phenylalanine transport in via sodium symport, encoded by (SLC38A2) or (SLC7A3) or (SLC6A14) or (SLC7A2) or (SLC38A1) or (SLC7A1) or (SLC38A4).
- L-phenylalanine [extracellular space] <=> L-phenylalanine [cytosol]. L-phenylalanine transport via diffusion (extracellular to cytosol), encoded by (SLC16A10) or (SLC43A2).
- H2O [cytosol] + ATP(4-) [cytosol] + phylloquinone [extracellular space] => H+ [cytosol] + ADP [cytosol] + phosphate [cytosol] + phylloquinone [cytosol]. Phylloquinone transport, no gene assigned.
- phytanate [extracellular space] <=> phytanate [cytosol]. Fatty acid transport via diffusion, no gene assigned.
- 3 Sodium [extracellular space] + phosphate [extracellular space] <=> phosphate [cytosol] + 3 Sodium [cytosol]. Phosphate transport in/out via three Na+ symporter, encoded by (SLC17A4) or (SLC17A3) or (SLC17A2) or (SLC17A1) or (SLC34A1) or (SLC34A2).
- 3 Sodium [extracellular space] + phosphate [extracellular space] => phosphate [cytosol] + 3 Sodium [cytosol]. PIt7ir, encoded by (SLC17A4) or (SLC17A3) or (SLC17A2) or (SLC17A1).
- 1.5 Sodium [extracellular space] + phosphate [extracellular space] <=> phosphate [cytosol] + 1.5 Sodium [cytosol]. Phosphate transport in/out via Na+ symporter, encoded by (SLC20A1) or (SLC20A2).
- 2 Sodium [extracellular space] + phosphate [extracellular space] <=> phosphate [cytosol] + 2 Sodium [cytosol]. Phosphate transport in/out via two Na+ symporter, encoded by SLC34A3.
- H2O [cytosol] + ATP(4-) [cytosol] + 2 Sodium [extracellular space] + (R)-Pantothenate [extracellular space] => H+ [cytosol] + ADP [cytosol] + phosphate [cytosol] + 2 Sodium [cytosol] + (R)-Pantothenate [cytosol]. Pantothenate sodium symporter  II, encoded by SLC5A6.
- Propionate (n-C3:0) [extracellular space] => Propionate (n-C3:0) [cytosol]. PPAt, no gene assigned.
- progesterone [extracellular space] <=> progesterone [cytosol]. Progesterone transport, no gene assigned.
- H+ [extracellular space] + D-proline [extracellular space] <=> H+ [cytosol] + D-proline [cytosol]. D-proline reversible transport via proton symport, encoded by SLC36A1.
- prostaglandin F2alpha(1-) [extracellular space] <=> prostaglandin F2alpha(1-) [cytosol]. Prostaglandin uniport, encoded by (SLC22A2) or (SLC22A2) or (SLC22A1).
- H+ [extracellular space] + L-proline [extracellular space] <=> H+ [cytosol] + L-proline [cytosol]. L proline reversible transport via proton symport, encoded by SLC36A1.
- 2 Sodium [extracellular space] + L-proline [extracellular space] <=> 2 Sodium [cytosol] + L-proline [cytosol]. PROt4(2)r, encoded by SLC6A7.
- Sodium [extracellular space] + L-proline [extracellular space] => Sodium [cytosol] + L-proline [cytosol]. Na+/Proline-L symporter, encoded by (SLC38A4) or (SLC38A1) or (SLC38A2).
- H2O [cytosol] + ATP(4-) [cytosol] + phosphatidylserine [extracellular space] => H+ [cytosol] + ADP [cytosol] + phosphate [cytosol] + phosphatidylserine [cytosol]. Phosphatidylserine flippase, encoded by (ATP8A1) or (ATP10A).
- phosphatidylserine [extracellular space] <=> phosphatidylserine [cytosol]. Transport of Phosphatidylserine, no gene assigned.
- pentadecanoate [extracellular space] <=> pentadecanoate [cytosol]. Fatty acid transport via diffusion, no gene assigned.
- Pyridoxamine [extracellular space] <=> Pyridoxamine [cytosol]. Pyridoxamine transport via diffusion, no gene assigned.
- Pyridoxine [extracellular space] <=> Pyridoxine [cytosol]. Pyridoxine transport via diffusion, no gene assigned.
- Pyridoxal [extracellular space] <=> Pyridoxal [cytosol]. Pyridoxal transport via diffusion, no gene assigned.
- H+ [extracellular space] + pyruvate [extracellular space] <=> H+ [cytosol] + pyruvate [cytosol]. PYRt2r, encoded by (SLC16A3) or (SLC16A7) or (SLC16A1).
- D-ribitol [cytosol] => D-ribitol [extracellular space]. Ribitol transport via passive diffusion, no gene assigned.
- fatty acid retinol [cytosol] => fatty acid retinol [extracellular space]. Fatty acid retinol efflux, no gene assigned.
- fatty acid 9-cis-retinol [cytosol] => fatty acid 9-cis-retinol [extracellular space]. Fatty acid retinol efflux (9-cis), no gene assigned.
- fatty acid 11-cis-retinol [cytosol] => fatty acid 11-cis-retinol [extracellular space]. Fatty acid retinol efflux (11-cis), no gene assigned.
- retinoyl glucuronide [cytosol] => retinoyl glucuronide [extracellular space]. Retinoyl glucuronide efflux, no gene assigned.
- all-trans-retinoate [cytosol] <=> all-trans-retinoate [extracellular space]. Retinoic acid transport, no gene assigned.
- All-trans-Retinol [extracellular space] => All-trans-Retinol [cytosol]. Retinol transport via faciliated diffusion, no gene assigned.
- H2O [cytosol] + ATP(4-) [cytosol] + Riboflavin [extracellular space] => H+ [cytosol] + ADP [cytosol] + phosphate [cytosol] + Riboflavin [cytosol]. Riboflavin transport (ATP dependent), no gene assigned.
- D-ribose [extracellular space] <=> D-ribose [cytosol]. D-ribose transport via diffusion, no gene assigned.
- H+ [extracellular space] + D-ribose [extracellular space] => H+ [cytosol] + D-ribose [cytosol]. Ribose transport in via proton symporter, no gene assigned.
- R total 2 position [extracellular space] <=> R total 2 position [cytosol]. RTOTAL2 transport, no gene assigned.
- R total 3 position [extracellular space] <=> R total 3 position [cytosol]. RTOTAL3 transport, no gene assigned.
- R total [extracellular space] <=> R total [cytosol]. RTOTAL transport, no gene assigned.
- PA6 [Golgi apparatus] => PA6 [extracellular space]. S2l2fn2m2masn transport, Golgi to extracellular, no gene assigned.
- Sarcosine [extracellular space] => Sarcosine [cytosol]. Sarcosine transport (extracellular to cytosol), no gene assigned.
- 3 Sodium [extracellular space] + selenate [extracellular space] <=> 3 Sodium [cytosol] + selenate [cytosol]. Selenate transport via sodium symport, encoded by SLC13A1.
- sphingosylphosphorylcholine [cytosol] <=> sphingosylphosphorylcholine [extracellular space]. Sphingosylphosphorylcholine transport (diffusion), no gene assigned.
- (2S,3R)-2-azaniumyl-3-hydroxyoctadecyl phosphate [cytosol] <=> (2S,3R)-2-azaniumyl-3-hydroxyoctadecyl phosphate [extracellular space]. Sph1p transport, no gene assigned.
- sphingosine 1-phosphate(1-) [cytosol] <=> sphingosine 1-phosphate(1-) [extracellular space]. Sphingosine-1-phosphate transport, no gene assigned.
- stearidonic acid C18:4, n-3 [extracellular space] <=> stearidonic acid C18:4, n-3 [cytosol]. Fatty acid transport via diffusion, no gene assigned.
- 2 Sodium [extracellular space] + Succinate [extracellular space] <=> 2 Sodium [cytosol] + Succinate [cytosol]. Succinate transport via sodium symport, encoded by SLC13A2.
- 3 Sodium [extracellular space] + Succinate [extracellular space] <=> 3 Sodium [cytosol] + Succinate [cytosol]. Succinate transport via sodium symport, encoded by (SLC13A3) or (SLC13A3).
- D-tagatose [extracellular space] => D-tagatose [cytosol]. TAGAT-Dt, no gene assigned.
- triglyceride [extracellular space] <=> triglyceride [cytosol]. Triacylglycerol Transport, no gene assigned.
- 2 Sodium [extracellular space] + Taurine [extracellular space] <=> 2 Sodium [cytosol] + Taurine [cytosol]. TAURt4(2)r, encoded by SLC6A6.
- paclitaxel [extracellular space] <=> paclitaxel [cytosol]. Xenobiotic transport, no gene assigned.
- Thiocyanate [cytosol] => Thiocyanate [extracellular space]. Thiocyanate transport via diffusion (cytosol to extracellular), no gene assigned.
- taurochenodeoxycholate [extracellular space] <=> taurochenodeoxycholate [cytosol]. Bile acid intracellular transport, no gene assigned.
- tetracosahexaenoic acid, n-3 [extracellular space] <=> tetracosahexaenoic acid, n-3 [cytosol]. Fatty acid transport via diffusion, no gene assigned.
- tetracosapentaenoic acid, n-3 [extracellular space] <=> tetracosapentaenoic acid, n-3 [cytosol]. Fatty acid transport via diffusion, no gene assigned.
- tetracosapentaenoic acid, n-6 [extracellular space] <=> tetracosapentaenoic acid, n-6 [cytosol]. Fatty acid transport via diffusion, no gene assigned.
- tetracosatetraenoic acid n-6 [extracellular space] <=> tetracosatetraenoic acid n-6 [cytosol]. Fatty acid transport via diffusion, no gene assigned.
- Sodium [extracellular space] + Thymidine [extracellular space] => Sodium [cytosol] + Thymidine [cytosol]. Thymidine transport in via sodium symport, encoded by (SLC28A1) or (SLC28A1) or (SLC28A3).
- 2 Sodium [extracellular space] + Thymidine [extracellular space] => 2 Sodium [cytosol] + Thymidine [cytosol]. Thymidine transport (1:2 Na/Thymd cotransport), encoded by SLC28A3.
- H+ [cytosol] + Thiamin [extracellular space] <=> H+ [extracellular space] + Thiamin [cytosol]. Thiamine transport in via proton  antiport, encoded by (SLC19A3) or (SLC19A2).
- Thymidine [extracellular space] => Thymidine [cytosol]. Thymd transport, encoded by (SLC29A2) or (SLC29A1).
- Thymine [extracellular space] <=> Thymine [cytosol]. Thymine reversible transport via facilated diffusion, encoded by SLC29A2.
- timnodonic acid C20:5, n-3 [extracellular space] <=> timnodonic acid C20:5, n-3 [cytosol]. Fatty acid transport via diffusion, no gene assigned.
- Tolbutamide c [extracellular space] <=> Tolbutamide c [cytosol]. Xenobiotic transport, no gene assigned.
- Triiodothyronine sulfate [cytosol] => Triiodothyronine sulfate [extracellular space]. Triiodothyronine sulfate transport (diffusion), no gene assigned.
- L-tryptophan [extracellular space] <=> L-tryptophan [cytosol]. L-tryptophan transport, encoded by SLC16A10.
- Sodium [extracellular space] + L-tryptophan [extracellular space] => Sodium [cytosol] + L-tryptophan [cytosol]. L-tryptophan transport in via sodium symport, encoded by SLC6A14.
- H2O [cytosol] + ATP(4-) [cytosol] + testosterone 3-glucosiduronic acid [cytosol] => H+ [cytosol] + ADP [cytosol] + phosphate [cytosol] + testosterone 3-glucosiduronic acid [extracellular space]. Glucuronidated compound transport, encoded by ABCC1.
- testosterone sulfate [cytosol] <=> testosterone sulfate [extracellular space]. Sulfonated testosterone transport, no gene assigned.
- testosterone [extracellular space] <=> testosterone [cytosol]. Testosterone transport, no gene assigned.
- 3 Sodium [extracellular space] + Thiosulfate [extracellular space] <=> 3 Sodium [cytosol] + Thiosulfate [cytosol]. Thiosulfate transport via sodium symport, encoded by SLC13A1.
- tetradecanoate (n-C14:0) [extracellular space] => tetradecanoate (n-C14:0) [cytosol]. TTDCAt, no gene assigned.
- tetradecanoate (n-C14:0) [extracellular space] <=> tetradecanoate (n-C14:0) [cytosol]. Fatty acid transport, no gene assigned.
- thromboxane A2(1-) [extracellular space] <=> thromboxane A2(1-) [cytosol]. Thromboxane A2 transport, no gene assigned.
- Tyramine O-sulfate [cytosol] => Tyramine O-sulfate [extracellular space]. Tyramine O-sulfate transport (diffusion), no gene assigned.
- L-tyrosine [extracellular space] <=> L-tyrosine [cytosol]. L-tyrosine transport, encoded by SLC16A10.
- Sodium [extracellular space] + L-tyrosine [extracellular space] => Sodium [cytosol] + L-tyrosine [cytosol]. L-tyrosine transport in via sodium symport, encoded by SLC6A14.
- Urate [cytosol] => Urate [extracellular space]. Urate export from cytosol, no gene assigned.
- Uracil [extracellular space] <=> Uracil [cytosol]. Uracil transport via facilated diffusion, encoded by SLC29A2.
- Urea [extracellular space] <=> Urea [cytosol]. Urea transport via facilitate diffusion, encoded by (SLC5A1) or (SLC14A1) or (SLC5A5) or (SLC14A2).
- H2O [extracellular space] + Urea [extracellular space] <=> H2O [cytosol] + Urea [cytosol]. Urea, water cotransport, encoded by SLC5A1.
- Uridine [extracellular space] <=> Uridine [cytosol]. Uridine facilated transport in cytosol, encoded by (SLC29A2) or (SLC29A1).
- Sodium [extracellular space] + Uridine [extracellular space] => Sodium [cytosol] + Uridine [cytosol]. Uridine transport in via sodium symport, encoded by (SLC28A1) or (SLC28A1) or (SLC28A3) or (SLC28A2).
- 2 Sodium [extracellular space] + Uridine [extracellular space] => 2 Sodium [cytosol] + Uridine [cytosol]. Uridine transport in via sodium symport (1:2), encoded by SLC28A3.
- trans-vaccenate [extracellular space] <=> trans-vaccenate [cytosol]. Fatty acid transport via diffusion, no gene assigned.
- Sodium [extracellular space] + L-valine [extracellular space] => Sodium [cytosol] + L-valine [cytosol]. L-valine transport in via sodium symport, encoded by SLC6A14.
- L-valine [extracellular space] <=> L-valine [cytosol]. L-valine transport via diffusion (extracellular to cytosol), encoded by (SLC43A1) or (SLC43A2).
- vitamin D2 [cytosol] => vitamin D2 [extracellular space]. Vitamin D2 release, no gene assigned.
- omega hydroxy dodecanoate (n-C12:0) [extracellular space] <=> omega hydroxy dodecanoate (n-C12:0) [cytosol]. Xenobiotic transport, no gene assigned.
- omega hydroxy hexadecanoate (n-C16:0) [extracellular space] <=> omega hydroxy hexadecanoate (n-C16:0) [cytosol]. Xenobiotic transport, no gene assigned.
- w hydroxy testosterone [cytosol] <=> w hydroxy testosterone [extracellular space]. Omega hydroxy testosterone transport, no gene assigned.
- omega hydroxy tetradecanoate (n-C14:0) [extracellular space] <=> omega hydroxy tetradecanoate (n-C14:0) [cytosol]. Xenobiotic transport, no gene assigned.
- cholesterol ester [extracellular space] <=> cholesterol ester [cytosol]. Cholesterol ester transporter, no gene assigned.
- cholesterol ester [extracellular space] <=> cholesterol ester [cytosol]. Cholesterol ester transporter, no gene assigned.
- (24S)-7alpha,24-dihydroxycholesterol [cytosol] <=> (24S)-7alpha,24-dihydroxycholesterol [extracellular space]. 24 trihydroxy cholesterol transport, no gene assigned.
- 7alpha,25-dihydroxycholesterol [cytosol] <=> 7alpha,25-dihydroxycholesterol [extracellular space]. 25 trihydroxy cholesterol transport, no gene assigned.
- 7alpha,26-dihydroxycholesterol [cytosol] <=> 7alpha,26-dihydroxycholesterol [extracellular space]. 27 trihydroxy cholesterol transport, no gene assigned.
- xylitol [extracellular space] <=> xylitol [cytosol]. Xylitol transport via passive diffusion, no gene assigned.
- aldehydo-D-xylose [extracellular space] <=> aldehydo-D-xylose [cytosol]. D xylose reversible transport, encoded by SLC2A3.
- gamma-tocopherol [extracellular space] => gamma-tocopherol [cytosol]. Gamma-Tocopherol (Vit. E) transport, no gene assigned.
- 25-Hydroxyvitamin D2 [cytosol] => 25-Hydroxyvitamin D2 [extracellular space]. 25-hydroxyvitamin D2 transport from cytoplasm, no gene assigned.
- 25-Hydroxyvitamin D2 [extracellular space] => 25-Hydroxyvitamin D2 [cytosol]. 25-hydroxyvitamin D2 transport in cytoplasm, no gene assigned.
- calcidiol [cytosol] => calcidiol [extracellular space]. 25-hydroxyvitamin D3 transport from cytoplasm, no gene assigned.
- calcidiol [extracellular space] => calcidiol [cytosol]. 25-hydroxyvitamin D3 transport in cytoplasm, no gene assigned.
- H+ [extracellular space] + 4-Aminobutanoate [extracellular space] <=> H+ [cytosol] + 4-Aminobutanoate [cytosol]. 4 aminobutyrate reversible transport in via proton symport, encoded by SLC36A1.
- 2 Sodium [extracellular space] + 4-Aminobutanoate [extracellular space] <=> 2 Sodium [cytosol] + 4-Aminobutanoate [cytosol]. ABUTt4(2)r, encoded by (SLC6A1) or (SLC6A11) or (SLC6A13) or (SLC6A12).
- H2O [cytosol] + ATP(4-) [cytosol] + 3 4-Aminobutanoate [cytosol] => H+ [cytosol] + ADP [cytosol] + phosphate [cytosol] + 3 4-Aminobutanoate [extracellular space]. GABA secretion via secretory vesicle (ATP driven), encoded by SLC32A1.
- adrenic acid [extracellular space] <=> adrenic acid [cytosol]. Fatty acid transport via diffusion, no gene assigned.
- Sodium [cytosol] + adrenic acid [cytosol] <=> Sodium [extracellular space] + adrenic acid [extracellular space]. Fatty acid electroneutral transport, encoded by (SLC27A5) or (SLC27A2).
- arachidonate [extracellular space] <=> arachidonate [cytosol]. Fatty acid transport via diffusion, no gene assigned.
- Sodium [cytosol] + arachidonate [cytosol] <=> Sodium [extracellular space] + arachidonate [extracellular space]. Fatty acid electroneutral transport, encoded by SLC27A5.
- arachidate [extracellular space] <=> arachidate [cytosol]. Fatty acid transport via diffusion, no gene assigned.
- Sodium [cytosol] + arachidate [cytosol] <=> Sodium [extracellular space] + arachidate [extracellular space]. Fatty acid electroneutral transport, encoded by SLC27A5.
- L-Carnitine [extracellular space] <=> L-Carnitine [cytosol]. L carnitine reversible transport, encoded by SLC22A5.
- H+ [extracellular space] + L-Carnitine [cytosol] => H+ [cytosol] + L-Carnitine [extracellular space]. L-carnitine outward transport (H+ antiport), encoded by SLC22A4.
- L-Carnitine [extracellular space] => L-Carnitine [cytosol]. CRNtuIR, encoded by SLC22A4.
- Sodium [extracellular space] + L-Carnitine [extracellular space] => Sodium [cytosol] + L-Carnitine [cytosol]. L-carnitine inward transport by Na+ symport, encoded by SLC22A5.
- cervonic acid, C22:6 n-3 [extracellular space] <=> cervonic acid, C22:6 n-3 [cytosol]. Fatty acid transport via diffusion, no gene assigned.
- Sodium [cytosol] + cervonic acid, C22:6 n-3 [cytosol] <=> Sodium [extracellular space] + cervonic acid, C22:6 n-3 [extracellular space]. Fatty acid electroneutral transport, encoded by (SLC27A5) or (SLC27A2).
- 2 H2O [cytosol] + 2 ATP(4-) [cytosol] + 3 Dopamine [cytosol] => 2 H+ [cytosol] + 2 ADP [cytosol] + 2 phosphate [cytosol] + 3 Dopamine [extracellular space]. Dopamine secretion via secretory vesicle (ATP driven), encoded by (SLC18A1) or (SLC18A2).
- 2 Sodium [extracellular space] + Dopamine [extracellular space] <=> 2 Sodium [cytosol] + Dopamine [cytosol]. DOPAt4(2)r, encoded by (SLC6A2) or (SLC6A3).
- Dopamine [extracellular space] <=> Dopamine [cytosol]. Dopamine uniport, encoded by (SLC22A3) or (SLC22A2) or (SLC22A2).
- Sodium [cytosol] + Hexadecanoate (n-C16:0) [cytosol] <=> Sodium [extracellular space] + Hexadecanoate (n-C16:0) [extracellular space]. Fatty acid electroneutral transport, encoded by (SLC27A1) or (SLC27A4) or (SLC27A1) or (SLC27A3).
- Hexadecanoate (n-C16:0) [extracellular space] <=> Hexadecanoate (n-C16:0) [cytosol]. HDCAtr, no gene assigned.
- Sodium [cytosol] + octadecenoate (n-C18:1) [cytosol] <=> Sodium [extracellular space] + octadecenoate (n-C18:1) [extracellular space]. Fatty acid electroneutral transport, encoded by (SLC27A1) or (SLC27A1).
- octadecenoate (n-C18:1) [extracellular space] <=> octadecenoate (n-C18:1) [cytosol]. OCDCEAtr, no gene assigned.
- Sodium [cytosol] + octadecanoate (n-C18:0) [cytosol] <=> Sodium [extracellular space] + octadecanoate (n-C18:0) [extracellular space]. Fatty acid electroneutral transport, encoded by (SLC27A1) or (SLC27A1).
- octadecanoate (n-C18:0) [extracellular space] <=> octadecanoate (n-C18:0) [cytosol]. OCDCAtr, no gene assigned.
- Sodium [cytosol] + lignocerate [cytosol] <=> Sodium [extracellular space] + lignocerate [extracellular space]. Fatty acid electroneutral transport, encoded by (SLC27A5) or (SLC27A2).
- lignocerate [extracellular space] <=> lignocerate [cytosol]. Fatty acid transport via diffusion, no gene assigned.
- Sodium [cytosol] + nervonate [cytosol] <=> Sodium [extracellular space] + nervonate [extracellular space]. Fatty acid electroneutral transport, encoded by (SLC27A5) or (SLC27A2).
- nervonate [extracellular space] <=> nervonate [cytosol]. Fatty acid transport via diffusion, no gene assigned.
- 2 H2O [cytosol] + 2 ATP(4-) [cytosol] + 3 histamium [cytosol] => 2 H+ [cytosol] + 2 ADP [cytosol] + 2 phosphate [cytosol] + 3 histamium [extracellular space]. Histamine secretion via secretory vesicle (ATP driven), encoded by (SLC18A1) or (SLC18A2).
- histamium [extracellular space] <=> histamium [cytosol]. Histamine uniport, encoded by (SLC22A3) or (SLC22A2) or (SLC22A2).
- Sodium [extracellular space] + L-leucine [extracellular space] => Sodium [cytosol] + L-leucine [cytosol]. L-leucine transport in via sodium symport, encoded by (SLC38A1) or (SLC7A3) or (SLC3A2) or (SLC7A2) or (SLC7A1) or (SLC6A14) or (SLC38A4).
- L-leucine [extracellular space] <=> L-leucine [cytosol]. L-leucine transport via diffusion, encoded by (SLC43A1) or (SLC43A2).
- L-methionine [extracellular space] + L-leucine [cytosol] => L-methionine [cytosol] + L-leucine [extracellular space]. Methionine/Leucine exchange (Met in), encoded by SLC3A2 and SLC7A5.
- 2 H2O [cytosol] + 2 ATP(4-) [cytosol] + 3 Norepinephrine [cytosol] => 2 H+ [cytosol] + 2 ADP [cytosol] + 2 phosphate [cytosol] + 3 Norepinephrine [extracellular space]. Noradrenaline secretion via secretory vesicle (ATP driven), encoded by (SLC18A1) or (SLC18A2).
- 2 Sodium [extracellular space] + Norepinephrine [extracellular space] <=> 2 Sodium [cytosol] + Norepinephrine [cytosol]. NRPPHRt4(2)r, encoded by (SLC6A2) or (SLC6A3).
- Norepinephrine [extracellular space] <=> Norepinephrine [cytosol]. Norepinephrine uniport, encoded by (SLC22A3) or (SLC22A2) or (SLC22A2).
- calciol [cytosol] => calciol [extracellular space]. Vitamin D3 release, no gene assigned.
- calciol [extracellular space] => calciol [cytosol]. Vitamin D3 uptake, no gene assigned.

Subsystem: Transport, Extracellular